A KEGG organism pathway
Organism: Achromobacter veterisilvae (Prokaryotes > Bacteria > Betaproteobacteria > Achromobacter)
Projected from a reference pathway through KEGG orthologs, so not all of it need apply to this organism.
Only part of this genome's gene assignments is listed here.

[Reaction sequence 1 (genes listed for only part of it)]
Step 1: Benzoate => (1R,6S)-1,6-Dihydroxycyclohexa-2,4-diene-1-carboxylate. Reaction R05621.
Step 2: (1R,6S)-1,6-Dihydroxycyclohexa-2,4-diene-1-carboxylate => Catechol. (1R,6S)-1,6-Dihydroxycyclohexa-2,4-diene-1-carboxylate + NAD+ <=> Catechol + NADH + CO2 + H+ (R00813, EC 1.3.1.25). Catalysed by dihydroxycyclohexadiene carboxylate dehydrogenase: WHX56_13250.
Step 3: New starting compound: Toluate => cis-1,2-Dihydroxy-4-methylcyclohexa-3,5-diene-1-carboxylate. Reaction R05290.
Step 4: cis-1,2-Dihydroxy-4-methylcyclohexa-3,5-diene-1-carboxylate => 4-Methylcatechol. cis-1,2-Dihydroxy-4-methylcyclohexa-3,5-diene-1-carboxylate + NAD+ <=> 4-Methylcatechol + CO2 + NADH + H+ (R05292, EC 1.3.1.67). Catalysed by dihydroxycyclohexadiene carboxylate dehydrogenase: WHX56_13250.
Step 5: New starting compound: o-Toluate => 1,2-Dihydroxy-6-methylcyclohexa-3,5-dienecarboxylate. Reaction R05428.
Step 6: 1,2-Dihydroxy-6-methylcyclohexa-3,5-dienecarboxylate => 2,3-Dihydroxytoluene. 1,2-Dihydroxy-6-methylcyclohexa-3,5-dienecarboxylate + NAD+ <=> 2,3-Dihydroxytoluene + NADH + CO2 + H+ (R05314, EC 1.3.1.68). Catalysed by dihydroxycyclohexadiene carboxylate dehydrogenase: WHX56_13250.
Step 7: New starting compound: m-Methylbenzoate => 1,6-Dihydroxy-5-methylcyclohexa-2,4-dienecarboxylate. Reaction R05665.
Step 8: 1,6-Dihydroxy-5-methylcyclohexa-2,4-dienecarboxylate => 2,3-Dihydroxytoluene. 1,6-Dihydroxy-5-methylcyclohexa-2,4-dienecarboxylate + NAD+ <=> 2,3-Dihydroxytoluene + CO2 + NADH + H+ (R05309, EC 1.3.1.-). Catalysed by dihydroxycyclohexadiene carboxylate dehydrogenase: WHX56_13250.

[Further reactions]
  2-Hydroxy-2,4-pentadienoate => 4-Hydroxy-2-oxopentanoate. 2-Hydroxy-2,4-pentadienoate + H2O <=> 4-Hydroxy-2-oxopentanoate (R02601, EC 4.2.1.80). Catalysed by 2-keto-4-pentenoate hydratase: WHX56_27080; 2-oxopent-4-enoate/cis-2-oxohex-4-enoate hydratase: WHX56_04395.
  4-Hydroxy-2-oxopentanoate => Pyruvate + Acetaldehyde. Acetaldehyde + Pyruvate <=> 4-Hydroxy-2-oxopentanoate (R00750, EC 4.1.3.39). Catalysed by 4-hydroxy 2-oxovalerate aldolase: dmpG (WHX56_03385).
  Acetaldehyde => Acetyl-CoA. Acetaldehyde + CoA + NAD+ <=> Acetyl-CoA + NADH + H+ (R00228, EC 1.2.1.10). Catalysed by acetaldehyde dehydrogenase: WHX56_03390.
  2-Hydroxy-cis-hex-2,4-dienoate => 4-Hydroxy-2-oxohexanoic acid. 2-Hydroxy-cis-hex-2,4-dienoate + H2O <=> 4-Hydroxy-2-oxohexanoic acid (R05864, EC 4.2.1.132). Catalysed by 2-oxopent-4-enoate/cis-2-oxohex-4-enoate hydratase: WHX56_04395.
  3,4-Dihydroxyphenylacetate => 2-Hydroxy-5-carboxymethylmuconate semialdehyde. 3,4-Dihydroxyphenylacetate + Oxygen <=> 2-Hydroxy-5-carboxymethylmuconate semialdehyde (R03303, EC 1.13.11.15). Catalysed by 3,4-dihydroxyphenylacetate 2,3-dioxygenase: hpaD (WHX56_23785).
  2-Hydroxy-5-carboxymethylmuconate semialdehyde => 5-Carboxymethyl-2-hydroxymuconate. 2-Hydroxy-5-carboxymethylmuconate semialdehyde + NAD+ + H2O <=> 5-Carboxymethyl-2-hydroxymuconate + NADH + H+ (R04418, EC 1.2.1.60). Catalysed by 5-carboxymethyl-2-hydroxymuconic-semialdehyde dehydrogenase: hpaE (WHX56_21215).
  2,3-Dihydroxy-p-cumate => 2-Hydroxy-3-carboxy-6-oxo-7-methylocta-2,4-dienoate. 2,3-Dihydroxy-p-cumate + Oxygen <=> 2-Hydroxy-3-carboxy-6-oxo-7-methylocta-2,4-dienoate (R05248, EC 1.13.11.-). Catalysed by 2,3-dihydroxy-p-cumate/2,3-dihydroxybenzoate 3,4-dioxygenase: WHX56_16910.
  2-Hydroxy-3-carboxy-6-oxo-7-methylocta-2,4-dienoate => 2-Hydroxy-6-oxo-7-methylocta-2,4-dienoate. 2-Hydroxy-3-carboxy-6-oxo-7-methylocta-2,4-dienoate <=> 2-Hydroxy-6-oxo-7-methylocta-2,4-dienoate + CO2 (R05377, EC 4.1.1.-). Catalysed by HCOMODA/2-hydroxy-3-carboxy-muconic semialdehyde decarboxylase: WHX56_16915.
  (S)-5-Oxo-2,5-dihydrofuran-2-acetate <=> 2-Oxo-2,3-dihydrofuran-5-acetate (R06990, EC 5.3.3.4). Catalysed by muconolactone D-isomerase: catC (WHX56_01875).
  2-Hydroxycyclohexane-1-carbonyl-CoA => 2-Oxocyclohexane-1-carbonyl-CoA. 2-Hydroxycyclohexane-1-carbonyl-CoA + NAD+ <=> 2-Oxocyclohexane-1-carbonyl-CoA + NADH + H+ (R05582, EC 1.1.1.-). Catalysed by 2-hydroxycyclohexanecarboxyl-CoA dehydrogenase: badH (WHX56_24080).
  2-Oxocyclohexane-1-carbonyl-CoA => Pimeloyl-CoA. 2-Oxocyclohexane-1-carbonyl-CoA + H2O <=> Pimeloyl-CoA (R05592, EC 3.1.2.-). Catalysed by 2-ketocyclohexanecarboxyl-CoA hydrolase: badI (WHX56_24075).
  cis-1,2-Dihydroxy-4-methylcyclohexa-3,5-diene-1-carboxylate => 4-Methylcatechol. cis-1,2-Dihydroxy-4-methylcyclohexa-3,5-diene-1-carboxylate + NADP+ <=> 4-Methylcatechol + CO2 + NADPH + H+ (R05293, EC 1.3.1.67). Catalysed by dihydroxycyclohexadiene carboxylate dehydrogenase: WHX56_13250.
  epsilon-Caprolactone => 6-Hydroxyhexanoic acid. epsilon-Caprolactone + H2O <=> 6-Hydroxyhexanoic acid (R03751, EC 3.1.1.17). Catalysed by gluconolactonase: WHX56_24500.
  2-Hydroxy-6-oxo-octa-2,4-dienoate => Propanoate + 2-Hydroxy-2,4-pentadienoate. 2-Hydroxy-6-oxo-octa-2,4-dienoate + H2O <=> 2-Hydroxy-2,4-pentadienoate + Propanoate (R05366, EC 3.7.1.-). Catalysed by 2-hydroxy-6-oxo-octa-2,4-dienoate hydrolase: WHX56_26485.
  2-Chloromaleylacetate => 2-Maleylacetate. 2-Chloromaleylacetate + NADH <=> 2-Maleylacetate + NAD+ + Cl- (R05355, EC 1.3.1.32). Catalysed by maleylacetate reductase: WHX56_23455.
  1-Hydroxymethylnaphthalene => 1-Naphthaldehyde. 1-Hydroxymethylnaphthalene + NAD+ <=> 1-Naphthaldehyde + NADH + H+ (R06917, EC 1.1.1.1). Catalysed by S-(hydroxymethyl)glutathione dehydrogenase / alcohol dehydrogenase: WHX56_06290; alcohol dehydrogenase, propanol-preferring: adhP (WHX56_27700).
  (2-Naphthyl)methanol => 2-Naphthaldehyde. (2-Naphthyl)methanol + NAD+ <=> 2-Naphthaldehyde + NADH + H+ (R06927, EC 1.1.1.1). Catalysed by S-(hydroxymethyl)glutathione dehydrogenase / alcohol dehydrogenase: WHX56_06290; alcohol dehydrogenase, propanol-preferring: adhP.
  2-Bromomaleylacetate => 2-Maleylacetate. 2-Bromomaleylacetate + NADH + H+ <=> 2-Maleylacetate + NAD+ + Bromide (R07781, EC 1.3.1.32). Catalysed by maleylacetate reductase: WHX56_23455.
  5-Fluorocyclohexadiene-cis,cis-1,2-diol-1-carboxylate => 4-Fluorocatechol. 5-Fluorocyclohexadiene-cis,cis-1,2-diol-1-carboxylate + NAD+ <=> 4-Fluorocatechol + NADH + CO2 + H+ (R08112, EC 1.3.1.25). Catalysed by dihydroxycyclohexadiene carboxylate dehydrogenase: WHX56_13250.
  4-Fluorocyclohexadiene-cis,cis-1,2-diol-1-carboxylate => 4-Fluorocatechol. 4-Fluorocyclohexadiene-cis,cis-1,2-diol-1-carboxylate + NAD+ <=> 4-Fluorocatechol + NADH + CO2 + H+ (R08113, EC 1.3.1.25). Catalysed by dihydroxycyclohexadiene carboxylate dehydrogenase: WHX56_13250.

The pathway described above: Degradation of aromatic compounds - Achromobacter veterisilvae
KEGG pathway avh01220
Class: Pathway map

[Modules complete in this genome]
  Catechol ortho-cleavage, catechol => 3-oxoadipate (M00568)
